iECDH10B_1368 (pascalaldo/bigg_models_data): Membrane Lipid Metabolism
Organism: an organism or community that the file does not name
52 reactions and 15 genes.

1. acyl-CoA dehydrogenase (butanoyl-CoA) (ACOAD1f), EC 1.3.3.6, 1.3.8.1, 1.3.8.7
   FAD + Butanoyl-CoA <-> Crotonoyl-CoA + FADH2  (cytosol)
   Genes: ECDH10B_0203

2. 3-hydroxyacyl-CoA dehydratase (3-hydroxybutanoyl-CoA) (ECOAH1), EC 4.2.1.150, 4.2.1.17, 4.2.1.55
   (S)-3-Hydroxybutanoyl-CoA <-> H2O + Crotonoyl-CoA  (cytosol)
   Genes: ECDH10B_4035 or ECDH10B_2504

3. acyl-CoA dehydrogenase (hexanoyl-CoA) (ACOAD2f), EC 1.3.99.3
   Hexanoyl-CoA (n-C6:0CoA) + FAD <-> FADH2 + trans-Hex-2-enoyl-CoA  (cytosol)
   Genes: ECDH10B_0203

4. 3-hydroxyacyl-CoA dehydratase (3-hydroxyhexanoyl-CoA) (ECOAH2), EC 4.2.1.17, 4.2.1.74
   (S)-3-Hydroxyhexanoyl-CoA <-> trans-Hex-2-enoyl-CoA + H2O  (cytosol)
   Genes: ECDH10B_4035 or ECDH10B_2504

5. acyl-CoA dehydrogenase (octanoyl-CoA) (ACOAD3f), EC 1.3.3.6, 1.3.8.7, 1.3.8.8
   FAD + Octanoyl-CoA (n-C8:0CoA) <-> FADH2 + trans-Oct-2-enoyl-CoA  (cytosol)
   Genes: ECDH10B_0203

6. 3-hydroxyacyl-CoA dehydratase (3-hydroxyoctanoyl-CoA) (ECOAH3), EC 4.2.1.17, 4.2.1.74
   (S)-3-Hydroxyoctanoyl-CoA <-> trans-Oct-2-enoyl-CoA + H2O  (cytosol)
   Genes: ECDH10B_4035 or ECDH10B_2504

7. acyl-CoA dehydrogenase (decanoyl-CoA) (ACOAD4f), EC 1.3.99.3
   FAD + Decanoyl-CoA (n-C10:0CoA) <-> FADH2 + trans-Dec-2-enoyl-CoA  (cytosol)
   Genes: ECDH10B_0203

8. 3-hydroxyacyl-CoA dehydratase (3-hydroxydecanoyl-CoA) (ECOAH4), EC 4.2.1.17, 4.2.1.74
   (S)-3-Hydroxydecanoyl-CoA <-> H2O + trans-Dec-2-enoyl-CoA  (cytosol)
   Genes: ECDH10B_4035 or ECDH10B_2504

9. acyl-CoA dehydrogenase (dodecanoyl-CoA) (ACOAD5f), EC 1.3.3.6, 1.3.8.7, 1.3.8.8
   FAD + Dodecanoyl-CoA (n-C12:0CoA) <-> trans-Dodec-2-enoyl-CoA + FADH2  (cytosol)
   Genes: ECDH10B_0203

10. 3-hydroxyacyl-CoA dehydratase (3-hydroxydodecanoyl-CoA) (ECOAH5), EC 4.2.1.17, 4.2.1.74
   (S)-3-Hydroxydodecanoyl-CoA <-> H2O + trans-Dodec-2-enoyl-CoA  (cytosol)
   Genes: ECDH10B_4035 or ECDH10B_2504

11. acyl-CoA dehydrogenase (tetradecanoyl-CoA) (ACOAD6f), EC 1.3.3.6, 1.3.8.7, 1.3.8.8
   FAD + Tetradecanoyl-CoA (n-C14:0CoA) <-> trans-Tetradec-2-enoyl-CoA + FADH2  (cytosol)
   Genes: ECDH10B_0203

12. 3-cis-2-trans-enoyl-CoA isomerase (CTECOAI6), EC 5.3.3.8
   Tetradecenoyl-CoA (n-C14:1CoA) <-> trans-Tetradec-2-enoyl-CoA  (cytosol)
   Genes: ECDH10B_4035

13. 3-hydroxyacyl-CoA dehydratase (3-hydroxytetradecanoyl-CoA) (ECOAH6), EC 4.2.1.17, 4.2.1.74
   (S)-3-Hydroxytetradecanoyl-CoA <-> H2O + trans-Tetradec-2-enoyl-CoA  (cytosol)
   Genes: ECDH10B_4035 or ECDH10B_2504

14. acyl-CoA dehydrogenase (octadecanoyl-CoA) (ACOAD8f)
   FAD + Stearoyl-CoA (n-C18:0CoA) <-> FADH2 + trans-Octadec-2-enoyl-CoA  (cytosol)
   Genes: ECDH10B_0203

15. 3-cis-2-trans-enoyl-CoA isomerase (CTECOAI8), EC 5.3.3.8
   Octadecenoyl-CoA (n-C18:1CoA) <-> trans-Octadec-2-enoyl-CoA  (cytosol)
   Genes: ECDH10B_4035

16. 3-hydroxyacyl-CoA dehydratase (3-hydroxyoctadecanoyl-CoA) (ECOAH8), EC 4.2.1.134, 4.2.1.17
   (S)-3-Hydroxyoctadecanoyl-CoA <-> H2O + trans-Octadec-2-enoyl-CoA  (cytosol)
   Genes: ECDH10B_4035 or ECDH10B_2504

17. 3-cis-2-trans-enoyl-CoA isomerase (CTECOAI7), EC 5.3.3.8
   Hexadecenoyl-CoA (n-C16:1CoA) <-> trans-Hexadec-2-enoyl-CoA  (cytosol)
   Genes: ECDH10B_4035

18. acyl-CoA dehydrogenase (hexadecanoyl-CoA) (ACOAD7f), EC 1.3.3.6, 1.3.8.7, 1.3.8.8
   FAD + Palmitoyl-CoA (n-C16:0CoA) <-> trans-Hexadec-2-enoyl-CoA + FADH2  (cytosol)
   Genes: ECDH10B_0203

19. 3-hydroxyacyl-CoA dehydratase (3-hydroxyhexadecanoyl-CoA) (ECOAH7), EC 4.2.1.17, 4.2.1.74
   (S)-3-Hydroxyhexadecanoyl-CoA <-> H2O + trans-Hexadec-2-enoyl-CoA  (cytosol)
   Genes: ECDH10B_4035 or ECDH10B_2504

20. Octadecenoyl coa cis trans isomerization (ODECOAI)
   Octadecenoyl-CoA (n-C18:1CoA) -> trans-Octadec-2-enoyl-CoA  (cytosol)
   Genes: ECDH10B_4035

21. hexadecenoyl coa cis trans isomerization (HDCOAI)
   Hexadecenoyl-CoA (n-C16:1CoA) -> trans-Hexadec-2-enoyl-CoA  (cytosol)
   Genes: ECDH10B_4035

22. tetradecenoyl coa cis trans isomerization (TDECOAI)
   Tetradecenoyl-CoA (n-C14:1CoA) -> trans-Tetradec-2-enoyl-CoA  (cytosol)
   Genes: ECDH10B_4035

23. acetyl-CoA C-acetyltransferase (ACACT1r), EC 2.3.1.9
   2 Acetyl-CoA <-> Acetoacetyl-CoA + CoA  (cytosol)
   Genes: ECDH10B_2382 or ECDH10B_2505 or ECDH10B_4034

24. 3-hydroxyacyl-CoA dehydrogenase (acetoacetyl-CoA) (HACD1), EC 1.1.1.35
   H+ + NADH + Acetoacetyl-CoA <-> (S)-3-Hydroxybutanoyl-CoA + NAD+  (cytosol)
   Genes: ECDH10B_4035 or ECDH10B_2504

25. 3 hydroxyacyl CoA dehydrogenase acetoacetyl CoA (HACD1i), EC 1.1.1.35
   (S)-3-Hydroxybutanoyl-CoA + NAD+ -> H+ + NADH + Acetoacetyl-CoA  (cytosol)
   Genes: ECDH10B_4035 or ECDH10B_2504

26. acetyl-CoA C-acyltransferase (butanoyl-CoA) (r) (ACACT2r), EC 2.3.1.16, 2.3.1.9
   Acetyl-CoA + Butanoyl-CoA <-> 3-Oxohexanoyl-CoA + CoA  (cytosol)
   Genes: ECDH10B_2505 or ECDH10B_4034

27. 3-hydroxyacyl-CoA dehydrogenase (3-oxohexanoyl-CoA) (HACD2), EC 1.1.1.211, 1.1.1.35
   3-Oxohexanoyl-CoA + H+ + NADH <-> (S)-3-Hydroxyhexanoyl-CoA + NAD+  (cytosol)
   Genes: ECDH10B_4035 or ECDH10B_2504

28. 3 hydroxyacyl CoA dehydrogenase 3 oxohexanoyl CoA (HACD2i), EC 1.1.1.211, 1.1.1.35
   (S)-3-Hydroxyhexanoyl-CoA + NAD+ -> H+ + 3-Oxohexanoyl-CoA + NADH  (cytosol)
   Genes: ECDH10B_4035 or ECDH10B_2504

29. acetyl-CoA C-acyltransferase (hexanoyl-CoA) (r) (ACACT3r), EC 2.3.1.9
   Acetyl-CoA + Hexanoyl-CoA (n-C6:0CoA) <-> 3-Oxooctanoyl-CoA + CoA  (cytosol)
   Genes: ECDH10B_2505 or ECDH10B_4034

30. 3-hydroxyacyl-CoA dehydrogenase (3-oxooctanoyl-CoA) (HACD3), EC 1.1.1.211, 1.1.1.35
   H+ + NADH + 3-Oxooctanoyl-CoA <-> NAD+ + (S)-3-Hydroxyoctanoyl-CoA  (cytosol)
   Genes: ECDH10B_4035 or ECDH10B_2504

31. 3 hydroxyacyl CoA dehydrogenase 3 oxooctanoyl CoA (HACD3i), EC 1.1.1.211, 1.1.1.35
   NAD+ + (S)-3-Hydroxyoctanoyl-CoA -> H+ + NADH + 3-Oxooctanoyl-CoA  (cytosol)
   Genes: ECDH10B_2504 or ECDH10B_4035

32. acetyl-CoA C-acyltransferase (octanoyl-CoA) (r) (ACACT4r), EC 2.3.1.16, 2.3.1.9
   Acetyl-CoA + Octanoyl-CoA (n-C8:0CoA) <-> 3-Oxodecanoyl-CoA + CoA  (cytosol)
   Genes: ECDH10B_2505 or ECDH10B_4034

33. 3-hydroxyacyl-CoA dehydrogenase (3-oxodecanoyl-CoA) (HACD4), EC 1.1.1.211, 1.1.1.35
   H+ + NADH + 3-Oxodecanoyl-CoA <-> NAD+ + (S)-3-Hydroxydecanoyl-CoA  (cytosol)
   Genes: ECDH10B_4035 or ECDH10B_2504

34. 3 hydroxyacyl CoA dehydrogenase 3 oxodecanoyl CoA (HACD4i), EC 1.1.1.211, 1.1.1.35
   (S)-3-Hydroxydecanoyl-CoA + NAD+ -> H+ + NADH + 3-Oxodecanoyl-CoA  (cytosol)
   Genes: ECDH10B_4035 or ECDH10B_2504

35. acetyl-CoA C-acyltransferase (decanoyl-CoA) (r) (ACACT5r), EC 2.3.1.9
   Decanoyl-CoA (n-C10:0CoA) + Acetyl-CoA <-> CoA + 3-Oxododecanoyl-CoA  (cytosol)
   Genes: ECDH10B_2505 or ECDH10B_4034

36. 3-hydroxyacyl-CoA dehydrogenase (3-oxododecanoyl-CoA) (HACD5), EC 1.1.1.211, 1.1.1.35
   3-Oxododecanoyl-CoA + H+ + NADH <-> NAD+ + (S)-3-Hydroxydodecanoyl-CoA  (cytosol)
   Genes: ECDH10B_4035 or ECDH10B_2504

37. 3 hydroxyacyl CoA dehydrogenase 3 oxododecanoyl CoA (HACD5i), EC 1.1.1.211, 1.1.1.35
   NAD+ + (S)-3-Hydroxydodecanoyl-CoA -> 3-Oxododecanoyl-CoA + H+ + NADH  (cytosol)
   Genes: ECDH10B_4035 or ECDH10B_2504

38. acetyl-CoA C-acyltransferase (dodecanoyl-CoA) (r) (ACACT6r), EC 2.3.1.16, 2.3.1.9
   Acetyl-CoA + Dodecanoyl-CoA (n-C12:0CoA) <-> 3-Oxotetradecanoyl-CoA + CoA  (cytosol)
   Genes: ECDH10B_2505 or ECDH10B_4034

39. 3-hydroxyacyl-CoA dehydrogenase (3-oxotetradecanoyl-CoA) (HACD6), EC 1.1.1.211, 1.1.1.35
   H+ + NADH + 3-Oxotetradecanoyl-CoA <-> NAD+ + (S)-3-Hydroxytetradecanoyl-CoA  (cytosol)
   Genes: ECDH10B_4035 or ECDH10B_2504

40. 3 hydroxyacyl CoA dehydrogenase 3 oxotetradecanoyl CoA (HACD6i), EC 1.1.1.211, 1.1.1.35
   NAD+ + (S)-3-Hydroxytetradecanoyl-CoA -> H+ + NADH + 3-Oxotetradecanoyl-CoA  (cytosol)
   Genes: ECDH10B_4035 or ECDH10B_2504

41. acetyl-CoA C-acyltransferase (tetradecanoyl-CoA) (r) (ACACT7r), EC 2.3.1.155, 2.3.1.16, 2.3.1.9
   Acetyl-CoA + Tetradecanoyl-CoA (n-C14:0CoA) <-> 3-Oxohexadecanoyl-CoA + CoA  (cytosol)
   Genes: ECDH10B_2505 or ECDH10B_4034

42. 3-hydroxyacyl-CoA dehydrogenase (3-oxohexadecanoyl-CoA) (HACD7), EC 1.1.1.211, 1.1.1.35
   H+ + NADH + 3-Oxohexadecanoyl-CoA <-> NAD+ + (S)-3-Hydroxyhexadecanoyl-CoA  (cytosol)
   Genes: ECDH10B_4035 or ECDH10B_2504

43. 3 hydroxyacyl CoA dehydrogenase 3 oxohexadecanoyl CoA (HACD7i), EC 1.1.1.211, 1.1.1.35
   NAD+ + (S)-3-Hydroxyhexadecanoyl-CoA -> 3-Oxohexadecanoyl-CoA + H+ + NADH  (cytosol)
   Genes: ECDH10B_4035 or ECDH10B_2504

44. acetyl-CoA acyltransferase (hexadecanoyl-CoA), (r) (ACACT8r)
   3-Oxooctadecanoyl-CoA + CoA <-> Palmitoyl-CoA (n-C16:0CoA) + Acetyl-CoA  (cytosol)
   Genes: ECDH10B_2505 or ECDH10B_4034

45. acetyl-CoA carboxylase (ACCOAC), EC 6.4.1.2
   Acetyl-CoA + ATP + Bicarbonate -> Malonyl-CoA + H+ + ADP + Phosphate  (cytosol)
   Genes: ECDH10B_0165 and ECDH10B_2478 and ECDH10B_3430 and ECDH10B_3431

46. Malonyl-CoA-ACP transacylase (MCOATA), EC 2.3.1.-, 2.3.1.0, 2.3.1.39
   acyl carrier protein + Malonyl-CoA <-> Malonyl-[acyl-carrier protein] + CoA  (cytosol)
   Genes: ECDH10B_1166 and ECDH10B_1164

47. beta-ketoacyl-ACP synthase (KAS14), EC 2.3.1.-, 2.3.1.179, 2.3.1.180
   H+ + Acetyl-ACP + Malonyl-[acyl-carrier protein] -> acyl carrier protein + CO2 + Acetoacetyl-ACP  (cytosol)
   Genes: ECDH10B_2485 or ECDH10B_1167

48. Acetyl-CoA ACP transacylase (ACOATA), EC 2.3.1.-, 2.3.1.179, 2.3.1.180
   Acetyl-CoA + acyl carrier protein <-> Acetyl-ACP + CoA  (cytosol)
   Genes: ECDH10B_1166 and ECDH10B_1163

49. beta-ketoacyl-ACP synthase (2) (KAS15), EC 2.3.1.180
   Acetyl-CoA + H+ + Malonyl-[acyl-carrier protein] -> Acetoacetyl-ACP + CO2 + CoA  (cytosol)
   Genes: ECDH10B_1163

50. Malonyl-ACP decarboxylase (MACPD), EC 2.3.1, 4.1.1.87
   H+ + Malonyl-[acyl-carrier protein] -> CO2 + Acetyl-ACP  (cytosol)
   Genes: ECDH10B_2485

51. 3-hydroxyacyl-CoA dehydrogenase (3-oxooctadecanoyl-CoA), peroxisomal (HACD8), EC 1.1.1.35
   H+ + NADH + 3-Oxooctadecanoyl-CoA <-> NAD+ + (S)-3-Hydroxyoctadecanoyl-CoA  (cytosol)
   Genes: ECDH10B_4035 or ECDH10B_2504

52. 3 hydroxyacyl CoA dehydrogenase 3 oxooctadecanoyl CoA (HACD8i), EC 1.1.1.35
   NAD+ + (S)-3-Hydroxyoctadecanoyl-CoA -> H+ + NADH + 3-Oxooctadecanoyl-CoA  (cytosol)
   Genes: ECDH10B_4035 or ECDH10B_2504

Genes: ECDH10B_2382, ECDH10B_2505, ECDH10B_4034, ECDH10B_0165, ECDH10B_2478, ECDH10B_3430, ECDH10B_3431, ECDH10B_0203, ECDH10B_1166, ECDH10B_1163, ECDH10B_4035, ECDH10B_2504, ECDH10B_2485, ECDH10B_1167, ECDH10B_1164